Cardiolipin Biosynthesis CL(i-12:0/a-13:0/i-21:0/i-19:0) (SMP0049726, PW050634)

Organism: Homo sapiens
Category: Disease

Description:
Cardiolipin (CL) is an important component of the inner mitochondrial membrane where it constitutes about 20% of the total lipid composition. It is essential for the optimal function of numerous enzymes that are involved in mitochondrial energy metabolism. (Wikipedia) Cardiolipin biosynthesis occurs mainly in the mitochondria, but there also exists an alternative synthesis route for CDP-diacylglycerol that takes place in the endoplasmic reticulum. This second route may supplement this pathway. All membrane-localized enzymes are coloured dark green in the image. First, dihydroxyacetone phosphate (or glycerone phosphate) from glycolysis is used by the cytosolic enzyme glycerol-3-phosphate dehydrogenase [NAD(+)] to synthesize sn-glycerol 3-phosphate. Second, the mitochondrial outer membrane enzyme glycerol-3-phosphate acyltransferase esterifies an acyl-group to the sn-1 position of sn-glycerol 3-phosphate to form 1-acyl-sn-glycerol 3-phosphate (lysophosphatidic acid or LPA). Third, the enzyme 1-acyl-sn-glycerol-3-phosphate acyltransferase converts LPA into phosphatidic acid (PA or 1,2-diacyl-sn-glycerol 3-phosphate) by esterifying an acyl-group to the sn-2 position of the glycerol backbone. PA is then transferred to the inner mitochondrial membrane to continue cardiolipin synthesis. Fourth, magnesium-dependent phosphatidate cytidylyltransferase catalyzes the conversion of PA into CDP-diacylglycerol. Fifth, CDP-diacylglycerol--glycerol-3-phosphate 3-phosphatidyltransferase synthesizes phosphatidylglycerophosphate (PGP). Sixth, phosphatidylglycerophosphatase and protein-tyrosine phosphatase dephosphorylates PGP to form phosphatidylglycerol (PG). Last, cardiolipin synthase catalyzes the synthesis of cardiolipin by transferring a phosphatidyl group from a second CDP-diacylglycerol to PG. It requires a divalent metal cation cofactor. Newly synthesized cardiolipins undergo remodeling, a process carried out by the enzyme tafazzin. A mutated tafazzin gene disrupts this post-synthetic remodeling and causes Barth syndrome (BTHS), an X-linked human disease (PMID: 16973164). BTHS patients seem to lack acyl specificity and consequently, many potential cardiolipin species can exist (PMID: 16226238).

Proteins:
Phosphatidate cytidylyltransferase 2 (CDS2, O95674); Cardiolipin synthase (CRLS1, Q9UJA2); CDP-diacylglycerol--glycerol-3-phosphate 3-phosphatidyltransferase, mitochondrial (PGS1, Q32NB8); Glycerol-3-phosphate acyltransferase 1, mitochondrial (GPAM, Q9HCL2); Glycerol-3-phosphate dehydrogenase [NAD(+)], cytoplasmic (GPD1, P21695); Phosphatidylglycerophosphatase and protein-tyrosine phosphatase 1 (PTPMT1, Q8WUK0); 1-acyl-sn-glycerol-3-phosphate acyltransferase epsilon (AGPAT5, Q9NUQ2)

Metabolites:
Anteisotridecanoyl-CoA; CDP-DG(i-12:0/a-13:0); CDP-DG(i-21:0/i-19:0); CL(i-12:0/a-13:0/i-21:0/i-19:0); Coenzyme A; Cytidine monophosphate; Cytidine triphosphate; Dihydroxyacetone phosphate; Glycerol 3-phosphate; Hydrogen Ion; Isododecanoyl-CoA; LPA(i-12:0/0:0); NAD; NADH; PA(i-12:0/a-13:0); PG(i-12:0/a-13:0); PGP(i-12:0/a-13:0); Phosphate; Pyrophosphate; Water

Reactions and transport:
1. NADH + Dihydroxyacetone phosphate + Hydrogen Ion => NAD + Glycerol 3-phosphate; catalysed by Glycerol-3-phosphate dehydrogenase [NAD(+)], cytoplasmic (GPD1)
2. Isododecanoyl-CoA + Glycerol 3-phosphate => Coenzyme A + LPA(i-12:0/0:0); catalysed by Glycerol-3-phosphate acyltransferase 1, mitochondrial (GPAM)
3. LPA(i-12:0/0:0) + Anteisotridecanoyl-CoA => Coenzyme A + PA(i-12:0/a-13:0); catalysed by 1-acyl-sn-glycerol-3-phosphate acyltransferase epsilon (AGPAT5)
4. Cytidine triphosphate + PA(i-12:0/a-13:0) => CDP-DG(i-12:0/a-13:0) + Pyrophosphate; catalysed by Phosphatidate cytidylyltransferase 2 (CDS2); EC 2.7.7.41
5. CDP-DG(i-12:0/a-13:0) + Glycerol 3-phosphate => Cytidine monophosphate + PGP(i-12:0/a-13:0); catalysed by CDP-diacylglycerol--glycerol-3-phosphate 3-phosphatidyltransferase, mitochondrial (PGS1); EC 2.7.8.5
6. Water + PGP(i-12:0/a-13:0) => PG(i-12:0/a-13:0) + Phosphate; catalysed by Phosphatidylglycerophosphatase and protein-tyrosine phosphatase 1 (PTPMT1)
7. PG(i-12:0/a-13:0) + CDP-DG(i-21:0/i-19:0) => Cytidine monophosphate + CL(i-12:0/a-13:0/i-21:0/i-19:0); catalysed by Cardiolipin synthase (CRLS1)

Linked pathways:
Glycolysis via Dihydroxyacetone phosphate

References:
PMID 16678169, PMID 21173190, PMID 22409430, PMID 18238778, PMID 16460752, PMID 24549054, PMID 7772607, PMID 14702039, PMID 17974005